Folate biosynthesis in an organism or community that the file does not name
Subsystem of SRR9221950.asm1 (Gibbons-Lab/2021_microbiome_course_data), a genome-scale metabolic model of an organism or community that the file does not name. It holds 7 reactions and 4 genes.
The model file names no subsystems; reactions are grouped by the subsystem or pathway that their identifiers have in BiGG, VMH, KEGG or MetaCyc, so a group may be only a fragment of its pathway.

reaction | equation | compartment | EC | gene rule | PMID
DACL | 4-aminobenzoate-glutamate + H2O + H+ ⇌ 4-Aminobenzoate + D-Glutamate | cytosol | - | - | -
DHPS: Dihydropteroate synthase | 2 Amino 4 hydroxy 6 hydroxymethyl 7 8 dihydropteridine + 4-Aminobenzoate → Dihydropteroate + H2O | cytosol | - | k79_54_55 | -
DHFOR: Dihydrofolate:NAD+ oxidoreductase | Folate + H+ + NADH → 7,8-Dihydrofolate + NAD+ | cytosol | 1.5.1.3 | k79_117_107 or k79_117_108 | -
DHNPA_1: Dihydroneopterin aldolase | Dihydroneopterin → 2 Amino 4 hydroxy 6 hydroxymethyl 7 8 dihydropteridine + Glycolaldehyde | cytosol | - | k79_54_57 | -
PABB | Chorismate + Ammonium → 4-amino-4-deoxychorismate + H2O | cytosol | 2.6.1.85 | - | -
THFOR1: 5,6,7,8-Tetrahydrofolate:NAD+ oxidoreductase | Folate + 2 H+ + 2 NADH → 2 NAD+ + 5,6,7,8-Tetrahydrofolate | cytosol | 1.5.1.3 | k79_117_107 or k79_117_108 | -
THFOR2: 5,6,7,8-Tetrahydrofolate:NADP+ oxidoreductase | Folate + 2 H+ + 2 NADPH → 2 NADP+ + 5,6,7,8-Tetrahydrofolate | cytosol | 1.5.1.3 | k79_117_107 or k79_117_108 | -

Genes: k79_117_107, k79_117_108, k79_54_57, k79_54_55